One subsystem of 1042156.0 (lanl/friendlyNets), a genome-scale metabolic model of Clostridium sp. SY8519: 5 reactions and 8 genes.
The model file names no subsystems; reactions are grouped by the subsystem or pathway that their identifiers have in BiGG, VMH, KEGG or MetaCyc, so a group may be only a fragment of its pathway.

reaction | equation | compartment | EC | gene rule | PMID
(S)-lactaldehyde:NAD+ oxidoreductase | L-Lactaldehyde + H2O + NAD <-> NADH + 2 H+ + L-Lactate | cytosol | 1.2.1.-, 1.2.1.21, 1.2.1.22 | BAK46577.1 or BAK47567.1 | -
(S)-Malate:NADP+ oxidoreductase(oxaloacetate-decarboxylating) | NADP + L-Malate -> NADPH + CO2 + Pyruvate | cytosol | 1.1.1.40 | BAK46467.1 or BAK47409.1 | -
ATP:pyruvate,phosphate phosphotransferase | ATP + Phosphate + Pyruvate -> PPi + AMP + Phosphoenolpyruvate + 2 H+ | cytosol | 2.7.9.1 | BAK47535.1 | -
Acetyl-CoA:formate C-acetyltransferase | Acetyl-CoA + Formate -> CoA + Pyruvate | cytosol | 2.3.1.54 | BAK47400.1 or BAK46436.1 | -
(R)-S-Lactoylglutathione methylglyoxal-lyase (isomerizing) | (R)-S-Lactoylglutathione <-> GSH + 2-Oxopropanal | cytosol | 4.4.1.5 | BAK46693.1 | -

Genes: BAK46577.1, BAK47567.1, BAK47535.1, BAK46467.1, BAK47409.1, BAK47400.1, BAK46436.1, BAK46693.1

Subsystem: Pyruvate metabolism